One subsystem of BC (cumbof/muODE), a genome-scale metabolic model of an organism or community that the file does not name: 3 reactions and 2 genes.

1. 4-amino-2-methyl-5-phosphomethylpyrimidine synthetase, EC 4.1.99.17
   H2O + NAD + AIR -> 4 H+ + NADH + 2 Formate + 4-Amino-5-phosphomethyl-2-methylpyrimidine  (cytosol)
   Genes: CP022412_2_2420

2. ATP:4-amino-2-methyl-5-phosphomethylpyrimidine phosphotransferase, EC 2.7.4.7
   H+ + ATP + 4-Amino-5-phosphomethyl-2-methylpyrimidine <-> ADP + 4-Amino-2-methyl-5-diphosphomethylpyrimidine  (cytosol)
   Genes: CP022412_2_2619

3. thiC (gene name), EC 4.1.99.17
   S-Adenosyl-L-methionine + AIR -> 2 H+ + L-Methionine + Formate + 4-Amino-5-phosphomethyl-2-methylpyrimidine + 5'-Deoxyadenosine + CO  (cytosol)
   Genes: CP022412_2_2420

Genes: CP022412_2_2619, CP022412_2_2420

Subsystem: 4-amino-2-methyl-5-diphosphomethylpyrimidine biosynthesis